Glyoxylate and dicarboxylate metabolism in an organism or community that the file does not name
Subsystem of SRR9206475.asm1 (Gibbons-Lab/2021_microbiome_course_data), a genome-scale metabolic model of an organism or community that the file does not name. It holds 3 reactions and 5 genes.
The model file names no subsystems; reactions are grouped by the subsystem or pathway that their identifiers have in BiGG, VMH, KEGG or MetaCyc, so a group may be only a fragment of its pathway.

reaction | equation | compartment | EC | gene rule | PMID
DDPGA: 2-dehydro-3-deoxy-phosphogluconate aldolase | 4 Hydroxy 2 oxoglutarate ⇌ Glyoxylate + Pyruvate | cytosol | 4.1.3.16, 4.1.3.42 | k141_65_36 | -
GLXO1: Glyoxylate oxidase | Glyoxylate + H2O + NAD+ → 2 H+ + NADH + Oxalate | cytosol | - | k141_108_10 | -
HBCHLR: (3R)-3-Hydroxybutanoyl-CoA hydro-lyase | (R)-3-Hydroxybutyryl-CoA ⇌ Crotonoyl-CoA + H2O | cytosol | 4.2.1.55 | k141_294_129 or k141_358_96 or k141_825_26 | -

Genes: k141_65_36, k141_108_10, k141_294_129, k141_358_96, k141_825_26